Gut microbiome atlas model msp_0050: Lysine degradation
Organism: Anaerobutyricum hallii (metagenomic species pangenome msp_0050)
5 reactions.
The model file names no subsystems; reactions are grouped by the subsystem or pathway that their identifiers have in BiGG, VMH, KEGG or MetaCyc, so a group may be only a fragment of its pathway.

reaction | equation | compartment | EC | gene rule | PMID
L-Lysine 2,3-aminomutase | L-Lysine <=> L-beta-Lysine | cytosol | 5.4.3.2 | - | -
L-Lysine carboxy-lyase | L-Lysine + H+ => CO2 + Cadaverine | cytosol | 4.1.1.18 | - | -
Butanoyl-CoA:acetoacetate CoA-transferase | Butyryl-CoA + Acetoacetate <=> Butyrate + Acetoacetyl-CoA | cytosol | 2.8.3.9 | - | -
glutarate-semialdehyde:NAD+ oxidoreductase | H2O + NAD + 5-Oxopentanoate => NADH + 2 H+ + Glutarate | cytosol | 1.2.1.20 | - | -
5,10-Methylenetetrahydrofolate:glycine hydroxymethyltransferase | Glycine + 4-Trimethylammoniobutanal <=> 3-Hydroxy-N6,N6,N6-trimethyl-L-lysine | cytosol | 2.1.2.1, 4.1.2.- | - | -